155322.0 (lanl/friendlyNets): Ubiquinone and other terpenoid-quinone biosynthesis
Organism: Bacillus toyonensis
13 reactions and 21 genes.
The model file names no subsystems; reactions are grouped by the subsystem or pathway that their identifiers have in BiGG, VMH, KEGG or MetaCyc, so a group may be only a fragment of its pathway.

- 2-Oxoglutarate + L-Tyrosine <=> L-Glutamate + p-hydroxyphenylpyruvate in the cytosol. L-Tyrosine:2-oxoglutarate aminotransferase (EC 2.6.1.1, 2.6.1.5, 2.6.1.57), encoded by ((QHA18169.1 or QHA16886.1) and (QHA18169.1 or QHA16886.1)) or QHA16911.1 or QHA16911.1 or QHA16911.1 or QHA17977.1 or QHA16038.1 or QHA17265.1 or QHA17835.1 or QHA18870.1 or QHA18267.1 or QHA17861.1 or QHA17917.1 or QHA17343.1.
- O2 + p-hydroxyphenylpyruvate => CO2 + Homogentisate in the cytosol. 4-Hydroxyphenylpyruvate:oxygen oxidoreductase (hydroxylating,decarboxylating) (EC 1.13.11.27), encoded by QHA15741.1.
- Chorismate <=> Isochorismate in the cytosol. Chorismate hydroxymutase (EC 5.4.4.2, 5.4.99.6), encoded by QHA19998.1 or QHA17616.1 or QHA19998.1 or QHA17616.1 or QHA17616.1.
- 2-Oxoglutarate + H+ + Isochorismate => CO2 + 2-Succinyl-5-enolpyruvyl-6-hydroxy-3-cyclohexene-1-carboxylate in the cytosol. 2-succinyl-5-enolpyruvyl-6-hydroxy-3-cyclohexene-1-carboxylate synthase (EC 2.2.1.9), encoded by QHA19997.1.
- 2-Succinyl-5-enolpyruvyl-6-hydroxy-3-cyclohexene-1-carboxylate => SHCHC + Pyruvate in the cytosol. 2-succinyl-6-hydroxy-2,4-cyclohexadiene-1-carboxylate synthase (EC 4.2.99.20), encoded by QHA19996.1.
- SHCHC => H2O + Succinylbenzoate in the cytosol. (1R,6R)-6-hydroxy-2-succinylcyclohexa-2,4-diene-1-carboxylate hydrolyase (2-succinylbenzoate-forming) (EC 4.2.1.113), encoded by QHA19993.1.
- Succinylbenzoate + ATP + CoA => PPi + AMP + H+ + Succinylbenzoyl-CoA in the cytosol. O-Succinylbenzoate:CoA ligase (AMP-forming) (EC 6.2.1.26), encoded by QHA19994.1.
- H+ + Succinylbenzoyl-CoA => 1,4-Dihydroxy-2-naphthoyl-CoA + H2O in the cytosol. 4-(2-carboxyphenyl)-4-oxobutanoyl-CoA dehydratase (cyclizing) (EC 4.1.3.36), encoded by QHA19995.1.
- Chorismate => 4-Hydroxybenzoate + Pyruvate in the cytosol. chorismate pyruvate-lyase (4-hydroxybenzoate-forming) (EC 4.1.3.40), no gene assigned.
- 4-Hydroxybenzoate + Farnesylfarnesylgeraniol => 3-Octaprenyl-4-hydroxybenzoate + PPi + H+ in the cytosol. all-trans-octaprenyl-diphosphate:4-hydroxybenzoate 3-octaprenyltransferase (EC 2.5.1.-, 2.5.1.39), no gene assigned.
- 2-Octaprenyl-6-methoxyphenol + NADPH + O2 => H2O + NADP + H+ + 2-Octaprenyl-6-methoxy-1,4-benzoquinone in the cytosol. rxn03396 (EC 1.14.13.-), no gene assigned.
- 2-Octaprenyl-6-methoxy-1,4-benzoquinone + S-Adenosyl-L-methionine => 2-Octaprenyl-3-methyl-6-methoxy-1,4-benzoquinone + S-Adenosyl-homocysteine + H+ in the cytosol. rxn03397_c0 (EC 2.1.1.201), encoded by QHA16881.1.
- NADPH + O2 + H+ + 2-Octaprenyl-3-methyl-6-methoxy-1,4-benzoquinone => 2-Octaprenyl-3-methyl-5-hydroxy-6-methoxy-1,4-benzoquinone + H2O + NADP in the cytosol. 2-Octaprenyl-3-methyl-6-methoxy-1,4-benzoquinone ,NADPH2:oxygen oxidoreductase (EC 1.14.13.-), no gene assigned.

Genes: QHA16881.1, QHA19996.1, QHA18169.1, QHA16886.1, QHA16911.1, QHA17977.1, QHA16038.1, QHA17265.1, QHA17835.1, QHA18870.1, QHA18267.1, QHA17861.1, QHA17917.1, QHA17343.1, QHA15741.1, QHA19997.1, QHA19995.1, QHA19994.1, QHA19998.1, QHA17616.1, QHA19993.1